Pantothenate and CoA biosynthesis in an organism or community that the file does not name
Subsystem of PSTv4_post_ensemble2 (gregmedlock/psy_recon), a genome-scale metabolic model of an organism or community that the file does not name. It holds 8 reactions and 8 genes.

reaction | equation | compartment | EC | gene rule | PMID
2-dehydropantoate 2-reductase | Pantoate + NADP <=> 2-Dehydropantoate + H+ + NADPH | cytosol | 1.1.1.169 | PSPTO_4394 | -
3-methyl-2-oxobutanoate hydroxymethyltransferase | 5-10-Methylenetetrahydrofolate + H2O + 3-Methyl-2-oxobutanoate <=> Tetrahydrofolate + 2-Dehydropantoate | cytosol | 2.1.2.11 | PSPTO_0961 | -
acetohydroxy acid isomeroreductase | H+ + NADPH + ALCTT <=> 2,3-Dihydroxy-isovalerate + NADP | cytosol | 1.1.1.86 | PSPTO_0983 | -
dihydroxy-acid dehydratase (2,3-dihydroxy-3-methylbutanoate) | 2,3-Dihydroxy-isovalerate => H2O + 3-Methyl-2-oxobutanoate | cytosol | 4.2.1.9 | PSPTO_5057 | -
pantetheine-phosphate adenylyltransferase | Phosphopantetheine + ATP <=> Dephospho-CoA + PPi | cytosol | 2.7.7.3 | PSPTO_0417 | -
acyl-carrier protein synthase | apo-ACP + CoA <=> Adenosine 3-5-bisphosphate + ACP | cytosol | 2.7.8.7 | PSPTO_1675 | -
pantothenate synthase | ATP + Pantoate + beta-Alanine => PAN + PPi + AMP | cytosol | 6.3.2.1 | PSPTO_0960 | -
phosphopantothenate-cysteine ligase | 4-phosphopantothenate + L-Cysteine + CTP => (R)-4'-Phosphopantothenoyl-L-cysteine + PPi + CMP | cytosol | 6.3.2.5 | PSPTO_0085 | -

Genes: PSPTO_4394, PSPTO_0983, PSPTO_5057, PSPTO_0417, PSPTO_1675, PSPTO_0961, PSPTO_0960, PSPTO_0085